SRR9222239.asm1 (Gibbons-Lab/2021_microbiome_course_data): NAD Metabolism
Organism: an organism or community that the file does not name
5 reactions and 4 genes.
The model file names no subsystems; reactions are grouped by the subsystem or pathway that their identifiers have in BiGG, VMH, KEGG or MetaCyc, so a group may be only a fragment of its pathway.

1. Nicotinate-mononucleotide adenylyltransferase (NADS2), EC 6.3.5.1
   ATP + Deamino-NAD+ + L-Glutamine + H2O → AMP + L-Glutamate + H+ + NAD+ + Diphosphate  (cytosol)
   Genes: k141_94_73
   Rhea 24384, 24385; KEGG R00257; MetaNetX MNXR97678

2. Nicotinamide ribonucleotide phosphohydrolase (NMNHYD), EC 3.1.3.-, 3.1.3.5
   H2O + NMN → Phosphate + N Ribosylnicotinamide  (cytosol)
   Genes: k141_73_4
   Rhea 30815, 30816; KEGG R02323; MetaNetX MNXR101970

3. Purine nucleoside phosphorylase (PNP), EC 2.4.2.1
   Phosphate + N Ribosylnicotinamide ⇌ H+ + Nicotinamide + Alpha-D-Ribose 1-phosphate  (cytosol)
   Genes: k141_58_5 or k141_58_8
   KEGG R02294; MetaNetX MNXR103048

4. Nucleotide phosphatase (NP1), EC 2.4.2.1
   H+ + Nicotinate + Alpha-D-Ribose 1-phosphate → Nicotinate D-ribonucleoside + Phosphate  (cytosol)
   Genes: k141_58_5
   KEGG R02295; MetaNetX MNXR102011

5. 5'-nucleotidase (NT5C), EC 3.1.3.-, 3.1.3.5
   H2O + Nicotinate D-ribonucleotide → Nicotinate D-ribonucleoside + Phosphate  (cytosol)
   Genes: k141_73_4
   Rhea 30935, 30936; KEGG R03346; MetaNetX MNXR102027